AGORA2 Bacteroides nov ERR2221137: Exchange/demand reaction
Organism: Bacteroides nov ERR2221137
121 reactions and 103 genes.

- ATP + H2O -> ADP + H+ + phosphate in the cytosol. Demand for ATP, Cytosolic, no gene assigned.
- -> DNA replication in the cytosol. DNA replication, encoded by ERR2221137.contigs.RAST.CDS.4118 and ERR2221137.contigs.RAST.CDS.3724 and ERR2221137.contigs.RAST.CDS.3718 and ERR2221137.contigs.RAST.CDS.891 and ERR2221137.contigs.RAST.CDS.415 and ERR2221137.contigs.RAST.CDS.2416 and unknown genes and ERR2221137.contigs.RAST.CDS.1508 and ERR2221137.contigs.RAST.CDS.2158 and ERR2221137.contigs.RAST.CDS.4038 and unknown gene and (ERR2221137.contigs.RAST.CDS.792 or ERR2221137.contigs.RAST.CDS.899 or ERR2221137.contigs.RAST.CDS.1993 or ERR2221137.contigs.RAST.CDS.2559 or ERR2221137.contigs.RAST.CDS.3828 or ERR2221137.contigs.RAST.CDS.2772 or ERR2221137.contigs.RAST.CDS.3645 or ERR2221137.contigs.RAST.CDS.2203) and ERR2221137.contigs.RAST.CDS.3950 and ERR2221137.contigs.RAST.CDS.3016 and ERR2221137.contigs.RAST.CDS.2337 and ERR2221137.contigs.RAST.CDS.1324 and ERR2221137.contigs.RAST.CDS.3905 and ERR2221137.contigs.RAST.CDS.1902 and unknown genes and ERR2221137.contigs.RAST.CDS.1342 and unknown gene.
- -> Protein biosynthesis in the cytosol. Protein biosynthesis, encoded by ERR2221137.contigs.RAST.CDS.3744 and ERR2221137.contigs.RAST.CDS.1371 and ERR2221137.contigs.RAST.CDS.1391 and ERR2221137.contigs.RAST.CDS.1385 and ERR2221137.contigs.RAST.CDS.2502 and ERR2221137.contigs.RAST.CDS.1359 and ERR2221137.contigs.RAST.CDS.1380 and ERR2221137.contigs.RAST.CDS.1364 and ERR2221137.contigs.RAST.CDS.3034 and ERR2221137.contigs.RAST.CDS.3781 and ERR2221137.contigs.RAST.CDS.3475 and ERR2221137.contigs.RAST.CDS.1392 and ERR2221137.contigs.RAST.CDS.724 and ERR2221137.contigs.RAST.CDS.3033 and ERR2221137.contigs.RAST.CDS.641 and ERR2221137.contigs.RAST.CDS.295 and ERR2221137.contigs.RAST.CDS.1390 and ERR2221137.contigs.RAST.CDS.1622 and ERR2221137.contigs.RAST.CDS.1054 and ERR2221137.contigs.RAST.CDS.4084 and ERR2221137.contigs.RAST.CDS.1363 and ERR2221137.contigs.RAST.CDS.1213 and ERR2221137.contigs.RAST.CDS.1376 and ERR2221137.contigs.RAST.CDS.3842 and ERR2221137.contigs.RAST.CDS.1833 and ERR2221137.contigs.RAST.CDS.1235 and ERR2221137.contigs.RAST.CDS.300 and unknown gene and ERR2221137.contigs.RAST.CDS.1377 and ERR2221137.contigs.RAST.CDS.2448 and ERR2221137.contigs.RAST.CDS.1384 and ERR2221137.contigs.RAST.CDS.2500 and ERR2221137.contigs.RAST.CDS.3783 and unknown gene and ERR2221137.contigs.RAST.CDS.1382 and unknown gene and ERR2221137.contigs.RAST.CDS.1369 and ERR2221137.contigs.RAST.CDS.425 and ERR2221137.contigs.RAST.CDS.2086 and ERR2221137.contigs.RAST.CDS.1509 and ERR2221137.contigs.RAST.CDS.1378 and ERR2221137.contigs.RAST.CDS.1368 and ERR2221137.contigs.RAST.CDS.1373 and unknown gene and ERR2221137.contigs.RAST.CDS.2501 and ERR2221137.contigs.RAST.CDS.301 and ERR2221137.contigs.RAST.CDS.1379 and ERR2221137.contigs.RAST.CDS.3623 and unknown gene and ERR2221137.contigs.RAST.CDS.1393 and ERR2221137.contigs.RAST.CDS.1366 and ERR2221137.contigs.RAST.CDS.3477 and ERR2221137.contigs.RAST.CDS.1367 and ERR2221137.contigs.RAST.CDS.4040 and unknown gene and ERR2221137.contigs.RAST.CDS.2127 and ERR2221137.contigs.RAST.CDS.1383 and ERR2221137.contigs.RAST.CDS.1357 and ERR2221137.contigs.RAST.CDS.1432 and ERR2221137.contigs.RAST.CDS.3778 and ERR2221137.contigs.RAST.CDS.1375 and ERR2221137.contigs.RAST.CDS.3328 and ERR2221137.contigs.RAST.CDS.3478 and ERR2221137.contigs.RAST.CDS.1386 and ERR2221137.contigs.RAST.CDS.1381 and ERR2221137.contigs.RAST.CDS.1358 and ERR2221137.contigs.RAST.CDS.1374 and ERR2221137.contigs.RAST.CDS.1350 and ERR2221137.contigs.RAST.CDS.2516 and ERR2221137.contigs.RAST.CDS.778 and ERR2221137.contigs.RAST.CDS.703 and ERR2221137.contigs.RAST.CDS.472 and ERR2221137.contigs.RAST.CDS.1372 and ERR2221137.contigs.RAST.CDS.1395 and ERR2221137.contigs.RAST.CDS.1346 and ERR2221137.contigs.RAST.CDS.1370 and ERR2221137.contigs.RAST.CDS.3782.
- -> RNA transcription in the cytosol. RNA transcription, encoded by ERR2221137.contigs.RAST.CDS.567 and ERR2221137.contigs.RAST.CDS.3719 and unknown gene and ERR2221137.contigs.RAST.CDS.1361 and unknown gene and ERR2221137.contigs.RAST.CDS.2083 and ERR2221137.contigs.RAST.CDS.1394 and ERR2221137.contigs.RAST.CDS.208 and unknown gene and ERR2221137.contigs.RAST.CDS.1360 and unknown genes and ERR2221137.contigs.RAST.CDS.1486.
Boundary reactions, cytosol, leaves the system: 4-Hydroxy-benzyl alcohol; 5-deoxyribose.
Boundary reactions, extracellular space, both ways: meso-2,6-Diaminoheptanedioate; 4-Aminobenzoate; Acetate; Adenine; Adenosine; Adenosylcobalamin; L-alanine; L-arabinose; Arabinotriose; L-arginine; L-asparagine; L-aspartate; Biotin; benzoate; Benzamide; calcium(2+); Cob(I)alamin; Cob(II)alamin; Cadmium; cholesterol; Citrate; Chloride; Carbon dioxide; Co2+; chromate; Cu2+; L-cysteine; Cytidine; 2-deoxyadenosine; Deoxycytidine; Deoxyguanosine; Deoxyinosine; Deoxyuridine; Fe2+; Fe3+; Folate; Formate; Fumarate; galactitol; D-Galacturonate; D-glucose; D-glucuronate; L-glutamine; L-glutamate; Glycine; Glycerol; Glycerol 3-phosphate; Guanosine; Oxidized glutathione; Guanine; proton; Hydrogen; Water; Hg2+; L-histidine; Hypoxanthine; L-isoleucine; Inosine; Isobutyrate, 2-Methylpropanoate; Isocaproate; Isovalerate, 3-Methylbutanoate; potassium; D-lactate; L-lactate; L-leucine; L-lysine; Maltose; L-methionine; magnesium; Mn2+; Menaquinone 8; Sodium; Nicotinate; Nicotinamide; Ammonium; Nitrate; O2; octadecanoate (n-C18:0); Ornithine; Orotate; Lead; L-phenylalanine; Protoheme; hydrogenphosphate; (R)-Pantothenate; Propionate; Diphosphate; L-proline; Putrescine; Pyridoxamine; Pyridoxal; Pyridoxal 5-phosphate; Pyridoxine; Pyruvate; Riboflavin; L-Rhamnose; L-serine; Siroheme; sulfate; Spermidine; Succinate; Thiamin; L-threonine; Thymidine; L-tryptophan; thiosulfate(2-); tetradecanoate (n-C14:0); L-tyrosine; uracil; Uridine; L-valine; Xanthine; aldehydo-D-xylose; Zinc.
Boundary reactions, cytosol, both ways: Produced biomass.

Genes: ERR2221137.contigs.RAST.CDS.4118, ERR2221137.contigs.RAST.CDS.3724, ERR2221137.contigs.RAST.CDS.3718, ERR2221137.contigs.RAST.CDS.891, ERR2221137.contigs.RAST.CDS.415, ERR2221137.contigs.RAST.CDS.2416, ERR2221137.contigs.RAST.CDS.1508, ERR2221137.contigs.RAST.CDS.2158, ERR2221137.contigs.RAST.CDS.4038, ERR2221137.contigs.RAST.CDS.792, ERR2221137.contigs.RAST.CDS.899, ERR2221137.contigs.RAST.CDS.1993, ERR2221137.contigs.RAST.CDS.2559, ERR2221137.contigs.RAST.CDS.3828, ERR2221137.contigs.RAST.CDS.2772, ERR2221137.contigs.RAST.CDS.3645, ERR2221137.contigs.RAST.CDS.2203, ERR2221137.contigs.RAST.CDS.3950, ERR2221137.contigs.RAST.CDS.3016, ERR2221137.contigs.RAST.CDS.2337, ERR2221137.contigs.RAST.CDS.1324, ERR2221137.contigs.RAST.CDS.3905, ERR2221137.contigs.RAST.CDS.1902, ERR2221137.contigs.RAST.CDS.1342, ERR2221137.contigs.RAST.CDS.3744, ERR2221137.contigs.RAST.CDS.1371, ERR2221137.contigs.RAST.CDS.1391, ERR2221137.contigs.RAST.CDS.1385, ERR2221137.contigs.RAST.CDS.2502, ERR2221137.contigs.RAST.CDS.1359, ERR2221137.contigs.RAST.CDS.1380, ERR2221137.contigs.RAST.CDS.1364, ERR2221137.contigs.RAST.CDS.3034, ERR2221137.contigs.RAST.CDS.3781, ERR2221137.contigs.RAST.CDS.3475, ERR2221137.contigs.RAST.CDS.1392, ERR2221137.contigs.RAST.CDS.724, ERR2221137.contigs.RAST.CDS.3033, ERR2221137.contigs.RAST.CDS.641, ERR2221137.contigs.RAST.CDS.295, ERR2221137.contigs.RAST.CDS.1390, ERR2221137.contigs.RAST.CDS.1622, ERR2221137.contigs.RAST.CDS.1054, ERR2221137.contigs.RAST.CDS.4084, ERR2221137.contigs.RAST.CDS.1363, ERR2221137.contigs.RAST.CDS.1213, ERR2221137.contigs.RAST.CDS.1376, ERR2221137.contigs.RAST.CDS.3842, ERR2221137.contigs.RAST.CDS.1833, ERR2221137.contigs.RAST.CDS.1235, ERR2221137.contigs.RAST.CDS.300, ERR2221137.contigs.RAST.CDS.1377, ERR2221137.contigs.RAST.CDS.2448, ERR2221137.contigs.RAST.CDS.1384, ERR2221137.contigs.RAST.CDS.2500, ERR2221137.contigs.RAST.CDS.3783, ERR2221137.contigs.RAST.CDS.1382, ERR2221137.contigs.RAST.CDS.1369, ERR2221137.contigs.RAST.CDS.425, ERR2221137.contigs.RAST.CDS.2086, ERR2221137.contigs.RAST.CDS.1509, ERR2221137.contigs.RAST.CDS.1378, ERR2221137.contigs.RAST.CDS.1368, ERR2221137.contigs.RAST.CDS.1373, ERR2221137.contigs.RAST.CDS.2501, ERR2221137.contigs.RAST.CDS.301, ERR2221137.contigs.RAST.CDS.1379, ERR2221137.contigs.RAST.CDS.3623, ERR2221137.contigs.RAST.CDS.1393, ERR2221137.contigs.RAST.CDS.1366, ERR2221137.contigs.RAST.CDS.3477, ERR2221137.contigs.RAST.CDS.1367, ERR2221137.contigs.RAST.CDS.4040, ERR2221137.contigs.RAST.CDS.2127, ERR2221137.contigs.RAST.CDS.1383, ERR2221137.contigs.RAST.CDS.1357, ERR2221137.contigs.RAST.CDS.1432, ERR2221137.contigs.RAST.CDS.3778, ERR2221137.contigs.RAST.CDS.1375, ERR2221137.contigs.RAST.CDS.3328, ERR2221137.contigs.RAST.CDS.3478, ERR2221137.contigs.RAST.CDS.1386, ERR2221137.contigs.RAST.CDS.1381, ERR2221137.contigs.RAST.CDS.1358, ERR2221137.contigs.RAST.CDS.1374, ERR2221137.contigs.RAST.CDS.1350, ERR2221137.contigs.RAST.CDS.2516, ERR2221137.contigs.RAST.CDS.778, ERR2221137.contigs.RAST.CDS.703, ERR2221137.contigs.RAST.CDS.472, ERR2221137.contigs.RAST.CDS.1372, ERR2221137.contigs.RAST.CDS.1395, ERR2221137.contigs.RAST.CDS.1346, ERR2221137.contigs.RAST.CDS.1370, ERR2221137.contigs.RAST.CDS.3782, ERR2221137.contigs.RAST.CDS.567, ERR2221137.contigs.RAST.CDS.3719, ERR2221137.contigs.RAST.CDS.1361, ERR2221137.contigs.RAST.CDS.2083, ERR2221137.contigs.RAST.CDS.1394, ERR2221137.contigs.RAST.CDS.208, ERR2221137.contigs.RAST.CDS.1360, ERR2221137.contigs.RAST.CDS.1486